Cardiolipin Biosynthesis CL(15:0/i-15:0/i-15:0/25:0) (SMP0663534)

Organism: Rattus norvegicus
Category: Metabolite Pathway / Metabolic
Propagated by homology from SMP0223021

Summary:
Cardiolipin (CL) is an important component of the inner mitochondrial membrane where it constitutes about 20% of the total lipid composition. It is essential for the optimal function of numerous enzymes that are involved in mitochondrial energy metabolism (Wikipedia). Cardiolipin biosynthesis occurs mainly in the mitochondria, but there also exists an alternative synthesis route for CDP-diacylglycerol that takes place in the endoplasmic reticulum. This second route may supplement this pathway. All membrane-localized enzymes are coloured dark green in the image. First, dihydroxyacetone phosphate (or glycerone phosphate) from glycolysis is used by the cytosolic enzyme glycerol-3-phosphate dehydrogenase [NAD(+)] to synthesize sn-glycerol 3-phosphate. Second, the mitochondrial outer membrane enzyme glycerol-3-phosphate acyltransferase esterifies an acyl-group to the sn-1 position of sn-glycerol 3-phosphate to form 1-acyl-sn-glycerol 3-phosphate (lysophosphatidic acid or LPA). Third, the enzyme 1-acyl-sn-glycerol-3-phosphate acyltransferase converts LPA into phosphatidic acid (PA or 1,2-diacyl-sn-glycerol 3-phosphate) by esterifying an acyl-group to the sn-2 position of the glycerol backbone. PA is then transferred to the inner mitochondrial membrane to continue cardiolipin synthesis. Fourth, magnesium-dependent phosphatidate cytidylyltransferase catalyzes the conversion of PA into CDP-diacylglycerol. Fifth, CDP-diacylglycerol--glycerol-3-phosphate 3-phosphatidyltransferase synthesizes phosphatidylglycerophosphate (PGP). Sixth, phosphatidylglycerophosphatase and protein-tyrosine phosphatase dephosphorylates PGP to form phosphatidylglycerol (PG). Last, cardiolipin synthase catalyzes the synthesis of cardiolipin by transferring a phosphatidyl group from a second CDP-diacylglycerol to PG. It requires a divalent metal cation cofactor.

References:
PMID 15057822, PMID 22673903, PMID 15489334, PMID 15632090